FATTY ACID METABOLISM in an organism or community that the file does not name (part 5 of 7)
Subsystem of reduced_model_WT_P2_Bio143 (LewisLabUCSD/iCHO3K), a genome-scale metabolic model of an organism or community that the file does not name. It holds 1347 reactions and 131 genes.

- h2o + 17z-hexacosenoyl coenzyme a → H+ + CoA + 17z-hexacosenoic acid in the cytosol. Palmitoyl Coenzyme A Hydrolase, encoded by LOC100753222 or LOC100753824 or Acot7 or Baat or LOC100756541 or Them5 or Them4 or LOC100772859 or LOC100773433 or LOC118238884.
- h2o + nervonyl coenzyme a → H+ + CoA + nervonic acid in the cytosol. acyl-coenzyme A thioesterase (n-C24:1CoA), encoded by Acot7 or Acot11 or Acot13 or LOC100773433.
- atp c10h12n5o13p3 + CoA + nervonic acid → amp c10h12n5o7p + diphosphate + nervonyl coenzyme a in the cytosol. fatty-acid--CoA ligase, encoded by Slc27a1 or Slc27a2 or Slc27a3 or Slc27a4 or Slc27a5 or Slc27a6.
- h2o + Docosenoyl-CoA ⇌ H+ + CoA + 13z)-13-docosenoic acid in the cytosol. acyl-coenzyme A thioesterase (n-C22:1CoA), encoded by Acot7 or Acot11 or Acot13 or LOC100773433.
- atp c10h12n5o13p3 + CoA + 13z)-13-docosenoic acid → amp c10h12n5o7p + diphosphate + Docosenoyl-CoA in the cytosol. fatty-acid--CoA ligase (n-C22:1), encoded by Acsl4 or Acsbg1 or Acsl3 or Acsbg2 or Slc27a2 or Acsl1 or Acsl6 or Acsl5.
- h2o + 11-cis-eicosenoyl-coa ⇌ H+ + CoA + 11-cis-eicosenoate in the cytosol. RE3238, no gene assigned.
- H+ + o2 + NADPH + palmitoyl-coa (n-c16:0coa) → 2 h2o + NADP+ + 7z-hexadecenoyl coenzyme a in the cytosol. Stearoyl Coenzyme A 9-Desaturase, encoded by LOC100750890 or Scd5.
- atp c10h12n5o13p3 + CoA + 7z-hexadecenoic acid ⇌ amp c10h12n5o7p + diphosphate + 7z-hexadecenoyl coenzyme a in the cytosol. Long-Chain-Fatty-Acid Coenzyme A Ligase, encoded by Acsl4 or Acsbg1 or Acsl3 or Acsbg2 or Slc27a2 or Acsl1 or Acsl6 or Acsl5.
- h2o + 7z-hexadecenoyl coenzyme a → H+ + CoA + 7z-hexadecenoic acid in the cytosol. Palmitoyl Coenzyme A Hydrolase, encoded by LOC100753222 or LOC100753824 or Acot7 or Baat or LOC100756541 or Them5 or Them4 or LOC100772859 or LOC100773433 or LOC118238884.
- h2o + tetradecanoyl-coa (n-c14:0coa) → H+ + CoA + tetradecanoate (n-c14:0) in the cytosol. acyl-CoA thioesterase (C14:0), encoded by Acot7 or Acot11 or Acot13 or LOC100773433.
- atp c10h12n5o13p3 + CoA + tetradecanoate (n-c14:0) → amp c10h12n5o7p + diphosphate + tetradecanoyl-coa (n-c14:0coa) in the cytosol. fatty-acid--CoA ligase (tetradecanoate), encoded by Acsl3.
- H+ + o2 + NADPH + tetradecanoyl-coa (n-c14:0coa) → 2 h2o + NADP+ + 9e-tetradecenoyl coenzyme a in the cytosol. Stearoyl Coenzyme A 9-Desaturase, encoded by LOC100750890 or Scd5.
- atp c10h12n5o13p3 + CoA + 9e-tetradecenoic acid (n-c14:1) ⇌ amp c10h12n5o7p + diphosphate + 9e-tetradecenoyl coenzyme a in the cytosol. Long-Chain-Fatty-Acid Coenzyme A Ligase, encoded by Acsl4 or Acsbg1 or Acsl3 or Acsbg2 or Slc27a2 or Acsl1 or Acsl6 or Acsl5.
- h2o + 9e-tetradecenoyl coenzyme a → H+ + CoA + 9e-tetradecenoic acid (n-c14:1) in the cytosol. Palmitoyl Coenzyme A Hydrolase, encoded by LOC100753222 or LOC100753824 or Acot7 or Baat or LOC100756541 or Them5 or Them4 or LOC100772859 or LOC100773433 or LOC118238884.
- H+ + o2 + NADPH + tetradecanoyl-coa (n-c14:0coa) → 2 h2o + NADP+ + cis-7-tetradecenoyl-CoA in the cytosol. Stearoyl Coenzyme A 9-Desaturase, encoded by LOC100750890 or Scd5.
- atp c10h12n5o13p3 + CoA + 7z-tetradecenoic acid ⇌ amp c10h12n5o7p + diphosphate + cis-7-tetradecenoyl-CoA in the cytosol. Long-Chain-Fatty-Acid Coenzyme A Ligase, encoded by Acsl4 or Acsbg1 or Acsl3 or Acsbg2 or Slc27a2 or Acsl1 or Acsl6 or Acsl5.
- h2o + cis-7-tetradecenoyl-CoA → H+ + CoA + 7z-tetradecenoic acid in the cytosol. Palmitoyl Coenzyme A Hydrolase, encoded by LOC100763447 or LOC100753824 or Acot7 or Baat or LOC100756541 or Them5 or Them4 or LOC100772859 or LOC100773433 or LOC118238884.
- H+ + o2 + NADPH + tetradecanoyl-coa (n-c14:0coa) → 2 h2o + NADP+ + (5Z)-tetradecenoyl-CoA(4-) in the cytosol. Stearoyl Coenzyme A 9-Desaturase, encoded by LOC100750890 or Scd5.
- atp c10h12n5o13p3 + CoA + 5z-tetradecenoic acid ⇌ amp c10h12n5o7p + diphosphate + (5Z)-tetradecenoyl-CoA(4-) in the cytosol. Long-Chain-Fatty-Acid Coenzyme A Ligase, encoded by Acsl4 or Acsbg1 or Acsl3 or Acsbg2 or Slc27a2 or Acsl1 or Acsl6 or Acsl5.
- h2o + (5Z)-tetradecenoyl-CoA(4-) → H+ + CoA + 5z-tetradecenoic acid in the cytosol. Palmitoyl Coenzyme A Hydrolase, encoded by LOC100753222 or LOC100753824 or Acot7 or Baat or LOC100756541 or Them5 or Them4 or LOC100772859 or LOC100773433 or LOC118238884.
- h2o + dodecanoyl-coa (n-c12:0coa) → H+ + CoA + dodecanoate (n-c12:0) in the cytosol. acyl-CoA thioesterase (C12:0), encoded by Acot7 or Acot11 or Acot13 or LOC100773433.
- 3 H+ + 2 NADPH + dodecanoyl-acp (n-c12:0acp) + malonyl coa c24h33n7o19p3s → h2o + co2 + 2 NADP+ + CoA + myristoyl-acp (n-c14:0acp) in the cytosol. fatty-acid biosynthesis (n-C14:0ACP), encoded by Fasn.
- h2o + myristoyl-acp (n-c14:0acp) → H+ + tetradecanoate (n-c14:0) + acyl carrier protein in the cytosol. fatty-acyl-ACP hydrolase, encoded by Fasn or Olah.
- 3 H+ + 2 NADPH + myristoyl-acp (n-c14:0acp) + malonyl coa c24h33n7o19p3s → h2o + co2 + 2 NADP+ + CoA + palmitoyl-acp (n-c16:0acp) in the cytosol. fatty-acid biosynthesis (n-C16:0ACP), encoded by Fasn.
- h2o + palmitoyl-acp (n-c16:0acp) → H+ + hexadecanoate (n-c16:0) + acyl carrier protein in the cytosol. fatty-acyl-ACP hydrolase, encoded by Fasn or Olah.
- 3 H+ + 2 NADPH + palmitoyl-acp (n-c16:0acp) + malonyl coa c24h33n7o19p3s → h2o + co2 + 2 NADP+ + CoA + octadecanoyl-acp (n-c18:0acp) in the cytosol. fatty-acid biosynthesis (n-C18:0ACP), encoded by Fasn.
- NADP+ + palmitoyl-acp (n-c16:0acp) → H+ + NADPH + trans-hexadec-2-enoyl-[acyl-carrier protein] in the cytosol. Hexadecanoyl-[Acyl-Carrier Protein:Malonyl Coenzyme A C-Acyltransferase (Decarboxylating, Oxoacyl- And Enoyl-Reducing And Thioester-Hydrolysing) Fatty Acid Biosynthesis, encoded by Fasn.
- NADP+ + myristoyl-acp (n-c14:0acp) → H+ + NADPH + trans-tetradec-2-enoyl-[acyl-carrier protein] in the cytosol. Tetradecanoyl-[Acyl-Carrier Protein]:Malonyl Coenzyme A C-Acyltransferase (Decarboxylating, Oxoacyl- And Enoyl-Reducing And Thioester-Hydrolysing) Fatty Acid Biosynthesis, encoded by Fasn.
- NADP+ + dodecanoyl-acp (n-c12:0acp) → H+ + NADPH + trans-dodec-2-enoyl-[acyl-carrier protein] in the cytosol. Dodecanoyl-[Acyl-Carrier Protein]: Malonyl Coenzyme A C-Acyltransferase (Decarboxylating, Oxoacyl- And Enoyl-Reducing And Thioester-Hydrolysing) Fatty Acid Biosynthesis, encoded by Fasn.
- NADP+ + decanoyl-acp → H+ + NADPH + trans-dec-2-enoyl-[acyl-carrier protein] in the cytosol. Decanoyl-[Acyl-Carrier Protein]:Malonyl Coenzyme A C-Acyltransferase (Decarboxylating, Oxoacyl- And Enoyl-Reducing And Thioester-Hydrolysing) Fatty Acid Biosynthesis, encoded by Fasn.
- H+ + malonyl-[acyl-carrier protein] + butyryl-acp (n-c4:0acp) → co2 + acyl carrier protein + 3-oxohexanoyl-[acyl-carrier protein] in the cytosol. 3-oxoacyl-[acyl-carrier-protein] synthase (n-C6:0) (EC 2.3.1.86), encoded by Fasn.
- H+ + NADPH + 3-oxohexanoyl-[acyl-carrier protein] → NADP+ + (r)-3-hydroxyhexanoyl-[acyl-carrier protein] in the cytosol. 3-oxoacyl-[acyl-carrier-protein] reductase (n-C6:0) (EC 1.1.1.100, 2.3.1.-, 2.3.1.85), encoded by Fasn.
- (r)-3-hydroxyhexanoyl-[acyl-carrier protein] → h2o + trans-hex-2-enoyl-[acyl-carrier protein] in the cytosol. (3R)-3-Hydroxybutanoyl-[Acyl-Carrier-Protein] Hydro-Lyase Fatty Acid Biosynthesis (EC 2.3.1.-, 2.3.1.85, 2.3.1.86), encoded by Fasn.
- H+ + NADPH + trans-hex-2-enoyl-[acyl-carrier protein] → NADP+ + hexanoyl-acp (n-c6:0acp) in the cytosol. enoyl-[acyl-carrier-protein] reductase (NADPH) (n-C6:0) (EC 2.3.1.86), encoded by Fasn.
- H+ + malonyl-[acyl-carrier protein] + hexanoyl-acp (n-c6:0acp) → co2 + acyl carrier protein + 3-oxooctanoyl-[acyl-carrier protein] in the cytosol. 3-oxoacyl-[acyl-carrier-protein] synthase (n-C8:0) (EC 2.3.1.86), encoded by Fasn.
- H+ + NADPH + 3-oxooctanoyl-[acyl-carrier protein] → NADP+ + (r)-3-hydroxyoctanoyl-[acyl-carrier protein] in the cytosol. 3-oxoacyl-[acyl-carrier-protein] reductase (n-C8:0) (EC 1.1.1.100, 2.3.1.-, 2.3.1.85), encoded by Fasn.
- (r)-3-hydroxyoctanoyl-[acyl-carrier protein] → h2o + trans-Oct-2-enoyl-[acyl-carrier protein] in the cytosol. 3-hydroxyacyl-[acyl-carrier-protein] dehydratase (n-C8:0) (EC 2.3.1.-, 2.3.1.85, 2.3.1.86), encoded by Fasn.
- H+ + NADPH + trans-Oct-2-enoyl-[acyl-carrier protein] → NADP+ + octanoyl-acp in the cytosol. enoyl-[acyl-carrier-protein] reductase (NADPH) (n-C8:0) (EC 2.3.1.86), encoded by Fasn.
- NADP+ + octanoyl-acp → H+ + NADPH + trans-Oct-2-enoyl-[acyl-carrier protein] in the cytosol. Octanoyl-[Acyl-Carrier Protein]:Malonyl Coenzyme A C-Acyltransferase (Decarboxylating, Oxoacyl- And Enoyl-Reducing And Thioester-Hydrolysing) Fatty Acid Biosynthesis, encoded by Fasn.
- NADP+ + hexanoyl-acp (n-c6:0acp) → H+ + NADPH + trans-hex-2-enoyl-[acyl-carrier protein] in the cytosol. Hexanoyl-[Acyl-Carrier Protein]:Oxoacyl- And Enoyl-Reducing And Thioester-Hydrolysing) Fatty Acid Biosynthesis, encoded by Fasn.
- H+ + malonyl-[acyl-carrier protein] + pentanoyl-acp → co2 + acyl carrier protein + 3-oxoheptanoyl-acp in the cytosol. Fatty-Acid Synthase, encoded by Fasn.
- H+ + NADPH + 3-oxoheptanoyl-acp → NADP+ + 3-hydroxyheptanoyl-acp in the cytosol. Fatty-Acid Synthase, encoded by Fasn.
- 3-hydroxyheptanoyl-acp → h2o + (2e)-heptenoyl-acp in the cytosol. Fatty-Acid Synthase, encoded by Fasn.
- H+ + NADPH + (2e)-heptenoyl-acp → NADP+ + heptanoyl-acp in the cytosol. Fatty-Acid Synthase, encoded by Fasn.
- H+ + malonyl-[acyl-carrier protein] + heptanoyl-acp → co2 + acyl carrier protein + 3-oxononanoyl-acp in the cytosol. Fatty-Acid Synthase, encoded by Fasn.
- H+ + NADPH + 3-oxononanoyl-acp → NADP+ + 3-hydroxynonanoyl-acp in the cytosol. Fatty-Acid Synthase, encoded by Fasn.
- 3-hydroxynonanoyl-acp → h2o + (2e)-nonenoyl-acp in the cytosol. Fatty-Acid Synthase, encoded by Fasn.
- H+ + NADPH + (2e)-nonenoyl-acp → NADP+ + nonanoyl-acp in the cytosol. Fatty-Acid Synthase, encoded by Fasn.
- H+ + malonyl-[acyl-carrier protein] + nonanoyl-acp → co2 + acyl carrier protein + 3-oxoundecanoyl-acp in the cytosol. Fatty-Acid Synthase, encoded by Fasn.
- H+ + NADPH + 3-oxoundecanoyl-acp → NADP+ + 3-hydroxyundecanoyl-acp in the cytosol. Fatty-Acid Synthase, encoded by Fasn.
- 3-hydroxyundecanoyl-acp → h2o + (2e)-undecenoyl-acp in the cytosol. Fatty-Acid Synthase, encoded by Fasn.
- H+ + NADPH + (2e)-undecenoyl-acp → NADP+ + undecanoyl-acp in the cytosol. Fatty-Acid Synthase, encoded by Fasn.
- H+ + malonyl-[acyl-carrier protein] + undecanoyl-acp → co2 + acyl carrier protein + 3-oxotridecanoyl-acp in the cytosol. Fatty-Acid Synthase, encoded by Fasn.
- H+ + NADPH + 3-oxotridecanoyl-acp → NADP+ + 3-hydroxytridecanoyl-acp in the cytosol. Fatty-Acid Synthase, encoded by Fasn.
- 3-hydroxytridecanoyl-acp → h2o + (2e)-tridecenoyl-acp in the cytosol. Fatty-Acid Synthase, encoded by Fasn.
- H+ + NADPH + (2e)-tridecenoyl-acp → NADP+ + tridecanoyl-acp in the cytosol. Fatty-Acid Synthase, encoded by Fasn.
- h2o + tridecanoyl-acp → tridecanoic acid + acyl carrier protein in the cytosol. Oleoyl-[Acyl-Carrier-Protein] Hydrolase, encoded by Olah or Fasn.
- H+ + malonyl-[acyl-carrier protein] + tridecanoyl-acp → co2 + acyl carrier protein + 3-oxopentadecanoyl-acp in the cytosol. Fatty-Acid Synthase, encoded by Fasn.
- H+ + NADPH + 3-oxopentadecanoyl-acp → NADP+ + 3-hydroxypentadecanoyl-acp in the cytosol. Fatty-Acid Synthase, encoded by Fasn.
- 3-hydroxypentadecanoyl-acp → h2o + (2e)-pentadecenoyl-acp in the cytosol. Fatty-Acid Synthase, encoded by Fasn.
- H+ + NADPH + (2e)-pentadecenoyl-acp → NADP+ + pentadecanoyl-acp in the cytosol. Fatty-Acid Synthase, encoded by Fasn.
- h2o + pentadecanoyl-acp → pentadecanoate c150 c15h29o2 + acyl carrier protein in the cytosol. Oleoyl-[Acyl-Carrier-Protein] Hydrolase, encoded by Olah or Fasn.
- atp c10h12n5o13p3 + CoA + pentadecanoate c150 c15h29o2 → amp c10h12n5o7p + diphosphate + pentadecanoyl coenzyme a in the cytosol. fatty-acid--CoA ligase, encoded by Acsl3.
- h2o + pentadecanoyl coenzyme a → H+ + CoA + pentadecanoate c150 c15h29o2 in the cytosol. Palmitoyl Coenzyme A Hydrolase, encoded by LOC100753222 or LOC100753824 or Acot7 or Baat or LOC100756541 or Them5 or Them4 or LOC100772859 or LOC100773433 or LOC118238884.
- H+ + malonyl-[acyl-carrier protein] + pentadecanoyl-acp → co2 + acyl carrier protein + 3-oxoheptadecanoyl-acp in the cytosol. Fatty-Acid Synthase, encoded by Fasn.
- H+ + NADPH + 3-oxoheptadecanoyl-acp → NADP+ + 3-hydroxyheptadecanoyl-acp in the cytosol. Fatty-Acid Synthase, encoded by Fasn.
- 3-hydroxyheptadecanoyl-acp → h2o + (2e)-heptadecenoyl-acp in the cytosol. Fatty-Acid Synthase, encoded by Fasn.
- H+ + NADPH + (2e)-heptadecenoyl-acp → NADP+ + heptadecanoyl-acp in the cytosol. Fatty-Acid Synthase, encoded by Fasn.
- h2o + heptadecanoyl-acp → heptadecanoate c170 c17h33o2 + acyl carrier protein in the cytosol. Oleoyl-[Acyl-Carrier-Protein] Hydrolase, encoded by Olah or Fasn.
- atp c10h12n5o13p3 + CoA + heptadecanoate c170 c17h33o2 → amp c10h12n5o7p + diphosphate + heptadecanoyl coa in the cytosol. fatty-acid--CoA ligase, encoded by Acsl1 or Acsl3 or Acsbg1 or Acsl4 or Acsl6 or LOC100772169 or Acsbg2 or Acsl5 or LOC100773414 or Slc27a3.
- h2o + heptadecanoyl coa → H+ + CoA + heptadecanoate c170 c17h33o2 in the cytosol. Palmitoyl Coenzyme A Hydrolase, encoded by LOC100753222 or LOC100753824 or Acot7 or Baat or LOC100756541 or Them5 or Them4 or LOC100772859 or LOC100773433 or LOC118238884.
- H+ + malonyl coa c24h33n7o19p3s + heptadecanoyl coa → co2 + CoA + 3-oxononadecanoyl coenzyme a in the cytosol. Very-Long-Chain 3-Oxoacyl Coenzyme A Synthase, encoded by Elovl5 or Elovl1 or Elovl4 or Elovl3 or Elovl7 or LOC100763438 or Elovl2.
- H+ + NADPH + 3-oxononadecanoyl coenzyme a → NADP+ + 3-hydroxynonadecanoyl coenzyme a in the cytosol. Very-Long-Chain 3-Oxoacyl Coenzyme A Reductase, encoded by Hsd17b12.
- 3-hydroxynonadecanoyl coenzyme a → h2o + (2e)-nonadecenoyl coenzyme a in the cytosol. Very-Long-Chain (3R)-3-Hydroxyacyl Coenzyme A Dehydratase, encoded by Hacd3 or Higd2a or Hacd1 or Hacd4 or Hacd2.
- H+ + NADPH + (2e)-nonadecenoyl coenzyme a → NADP+ + nonadecanoyl coenzyme a in the cytosol. Very-Long-Chain Enoyl Coenzyme A Reductase, encoded by Tecr or Tecrl.
- H+ + NADPH + 3-oxopentanoyl-acp → NADP+ + 3-hydroxypentanoyl-acp in the cytosol. Fatty-Acid Synthase, encoded by Fasn.
- 3-hydroxypentanoyl-acp → h2o + (2e)-pentenoyl-acp in the cytosol. Fatty-Acid Synthase, encoded by Fasn.
- H+ + NADPH + (2e)-pentenoyl-acp → NADP+ + pentanoyl-acp in the cytosol. Fatty-Acid Synthase, encoded by Fasn.
- H+ + NADPH + acetoacetyl-acp → NADP+ + (r)-3-hydroxybutanoyl-[acyl-carrier protein] in the cytosol. 3-oxoacyl-[acyl-carrier-protein] reductase (n-C4:0) (EC 1.1.1.100), encoded by Fasn.
- (r)-3-hydroxybutanoyl-[acyl-carrier protein] → h2o + but-2-enoyl-[acyl-carrier protein] in the cytosol. (3R)-3-Hydroxybutanoyl-[Acyl-Carrier-Protein] Hydro-Lyase Fatty Acid Biosynthesis (EC 4.2.1.58), encoded by Fasn.
- H+ + NADPH + but-2-enoyl-[acyl-carrier protein] → NADP+ + butyryl-acp (n-c4:0acp) in the cytosol. enoyl-[acyl-carrier-protein] reductase (NADPH) (n-C4:0) (EC 2.3.1.86), encoded by Fasn.
- 9 H+ + 6 NADPH + 3 malonyl coa c24h33n7o19p3s + acetyl-acp → 3 h2o + 3 co2 + 6 NADP+ + 3 CoA + octanoyl-acp in the cytosol. fatty acid biosynthesis (n-C8:0ACP), lumped reaction, encoded by Fasn.
- 3 H+ + 2 NADPH + octenoyl coenzyme a + malonyl coa c24h33n7o19p3s → h2o + co2 + 2 NADP+ + CoA + decanoyl-coa (n-c10:0coa) in the cytosol. Fatty Acyl Coenzyme A Synthase (N-C10:0CoA) (EC 2.3.1.86), encoded by Fasn or ((Fasn and LOC100763438) and Elovl5 and Elovl2).
- h2o + decanoyl-coa (n-c10:0coa) → H+ + CoA + decanoate (n-c10:0) in the cytosol. acyl-CoA thioesterase (C10:0), encoded by Acot7 or Acot13 or Them4.
- atp c10h12n5o13p3 + CoA + decanoate (n-c10:0) → amp c10h12n5o7p + diphosphate + decanoyl-coa (n-c10:0coa) in the cytosol. fatty-acid--CoA ligase (n-C10:0), encoded by Acsl1 or Acsl3.
- 3 H+ + 2 NADPH + malonyl coa c24h33n7o19p3s + decanoyl-coa (n-c10:0coa) → h2o + co2 + 2 NADP+ + CoA + dodecanoyl-coa (n-c12:0coa) in the cytosol. Fatty-Acyl Coenzyme A Synthase (N-C12:0CoA) (EC 2.3.1.86), encoded by Fasn or ((Fasn and LOC100763438) and Elovl5 and Elovl2).
- 9 H+ + 6 NADPH + acetyl-coa + 3 malonyl coa c24h33n7o19p3s → 3 h2o + 3 co2 + 6 NADP+ + 3 CoA + octenoyl coenzyme a in the cytosol. Fatty Acyl Coenzyme A Synthase (N-C8:0CoA), Lumped Reaction (EC 2.3.1.86), encoded by Fasn.
- h2o + octenoyl coenzyme a → H+ + CoA + octanoate (n-c8:0) in the cytosol. acyl-CoA thioesterase (C8:0), encoded by Acot7 or Acot13.
- atp c10h12n5o13p3 + CoA + octanoate (n-c8:0) → amp c10h12n5o7p + diphosphate + octenoyl coenzyme a in the cytosol. fatty-acid--CoA ligase (octanoate), encoded by LOC100767739 or LOC100767354 or Acsm3 or Acsf2.
- acetyl-coa + octenoyl coenzyme a ⇌ CoA + 3-oxodecanoyl-coa in the cytosol. GapFill-R03778, encoded by Hadhb or Scp2.
- NAD+ + (s)-3-hydroxydecanoyl-coa ⇌ H+ + NADH + 3-oxodecanoyl-coa in the cytosol. GapFill-R04743, encoded by Ehhadh or Hadha or Hadh.
- H+ + malonyl coa c24h33n7o19p3s + cis,cis-11,14-eicosadienoyl-coa → co2 + CoA + 3-oxodocasa-cis,cis-13,16-dienoyl coenzyme a in the cytosol. Very-Long-Chain 3-Oxoacyl Coenzyme A Synthase, encoded by Elovl5 or Elovl1 or Elovl4 or Elovl3 or Elovl7 or LOC100763438 or Elovl2.
- H+ + NADPH + 3-oxodocasa-cis,cis-13,16-dienoyl coenzyme a → NADP+ + (3s)-hydroxy-docasa-cis,cis-13,16-dienoyl coenzyme a in the cytosol. Very-Long-Chain 3-Oxoacyl Coenzyme A Reductase, encoded by Hsd17b12.
- (3s)-hydroxy-docasa-cis,cis-13,16-dienoyl coenzyme a → h2o + trans,cis,cis-2,13,16-docasatrienoyl coenzyme a in the cytosol. Very-Long-Chain (3R)-3-Hydroxyacyl Coenzyme A Dehydratase, encoded by Hacd3 or Higd2a or Hacd1 or Hacd4 or Hacd2.
- H+ + NADPH + trans,cis,cis-2,13,16-docasatrienoyl coenzyme a → NADP+ + 13z,16z-docosadienoyl coenzyme a in the cytosol. Very-Long-Chain Enoyl Coenzyme A Reductase, encoded by Tecr or Tecrl.
- atp c10h12n5o13p3 + CoA + 13z,16z-docosadienoic acid ⇌ amp c10h12n5o7p + diphosphate + 13z,16z-docosadienoyl coenzyme a in the cytosol. Long-Chain-Fatty-Acid Coenzyme A Ligase, encoded by Acsl4 or Acsbg1 or Acsl3 or Acsbg2 or Slc27a2 or Acsl1 or Acsl6 or Acsl5.
- h2o + 13z,16z-docosadienoyl coenzyme a → H+ + CoA + 13z,16z-docosadienoic acid in the cytosol. Palmitoyl Coenzyme A Hydrolase, encoded by LOC100753222 or LOC100753824 or Acot7 or Baat or LOC100756541 or Them5 or Them4 or LOC100772859 or LOC100773433 or LOC118238884.
- 20 H+ + 14 NADPH + acetyl-coa + 7 malonyl coa c24h33n7o19p3s → 6 h2o + 7 co2 + 14 NADP+ + 8 CoA + hexadecanoate (n-c16:0) in the cytosol. b-ketoacyl synthetase (palmitate, n-C16:0) (EC 2.3.1.41, 2.3.1.85), encoded by Fasn or (Fasn and LOC100763438) or Elovl5 or Elovl2.
- H+ + gamma-linolenoyl-coa + malonyl coa c24h33n7o19p3s → co2 + CoA + 3-oxo-dihomo-gama-linolenoyl-coa in the cytosol. RE3103, encoded by Elovl4 or LOC100763438 or Elovl5 or Elovl2.
- H+ + linoleic coenzyme a + malonyl coa c24h33n7o19p3s → co2 + CoA + 3-oxoeicosa-cis,cis-11,14-dienoyl-coa in the cytosol. RE3161, encoded by Elovl4 or LOC100763438 or Elovl5 or Elovl2.
- H+ + NADPH + 3-oxoeicosa-cis,cis-11,14-dienoyl-coa ⇌ NADP+ + (3s)-hydroxy-eicosa-cis,cis-11,14-dienoyl coenzyme a in the cytosol. RE3162, no gene assigned.
- (3s)-hydroxy-eicosa-cis,cis-11,14-dienoyl coenzyme a ⇌ h2o + trans,cis,cis-2,11,14-eicosatrienoyl-coa in the cytosol. RE3163, no gene assigned.
- h2o + trans,cis,cis-2,11,14-eicosatrienoyl-coa → H+ + CoA + trans,cis,cis-2,11,14-eicosatrienoic acid in the cytosol. Hydrolysis of Trans, Cis, Cis-2, 11, 14-Eicosatrienoyl Coenzyme A to Trans, Cis, Cis-2, 11, 14-Eicosatrienoic Acid, encoded by LOC100753824 or Acot7 or Acot11 or Acot13.
- H+ + dihomo-gamma-linolenyl coenzyme a + malonyl coa c24h33n7o19p3s → co2 + CoA + 3-oxo-docosa-cis,cis,cis-10,13,16-trienoyl-coa in the cytosol. RE3165, encoded by Elovl4 or LOC100763438 or Elovl5 or Elovl2.
- H+ + NADPH + 3-oxo-docosa-cis,cis,cis-10,13,16-trienoyl-coa ⇌ NADP+ + 3(s)-hydroxy-10,13,16-all-cis-docosatrienoyl-coa in the cytosol. RE3166, no gene assigned.
- 3(s)-hydroxy-10,13,16-all-cis-docosatrienoyl-coa ⇌ h2o + trans,cis,cis,cis-2,10,13,16-docosatetraenoyl-coa in the cytosol. RE3167, no gene assigned.
- H+ + NADPH + trans,cis,cis,cis-2,10,13,16-docosatetraenoyl-coa ⇌ NADP+ + cis,cis,cis-10,13,16-docosatrienoyl-coa in the cytosol. RE3168, no gene assigned.
- atp c10h12n5o13p3 + CoA + 10z,13z,16z-docosatriynoic acid ⇌ amp c10h12n5o7p + diphosphate + cis,cis,cis-10,13,16-docosatrienoyl-coa in the cytosol. Long-Chain-Fatty-Acid Coenzyme A Ligase, encoded by Acsl4 or Acsbg1 or Acsl3 or Acsbg2 or Slc27a2 or Acsl1 or Acsl6 or Acsl5.
- h2o + cis,cis,cis-10,13,16-docosatrienoyl-coa → H+ + CoA + 10z,13z,16z-docosatriynoic acid in the cytosol. Palmitoyl Coenzyme A Hydrolase, encoded by LOC100753222 or LOC100753824 or Acot7 or Baat or LOC100756541 or Them5 or Them4 or LOC100772859 or LOC100773433 or LOC118238884.
- FAD + 9-octadecenoyl-coa; cis-9-octadecenoyl-coa → FADH2 + (2E,9Z)-octadecadienoyl-CoA(4-) in the mitochondrion. acyl-CoA dehydrogenase (n-9,C18:1), encoded by Acadl or Acadvl or Acad9.
- FAD → FADH2 in the mitochondrion. acyl-CoA dehydrogenase (n-3,C18:3), encoded by Acadl or Acadvl or Acad9.
- o2 + eicosatetranoyl-coa; (8z,11z,14z,17z)-eicosatetraenoyl-coa → hydrogen peroxide + eicosa-2e,8z,11z,14z,17z-pentaenoyl-coa in the peroxisome. acyl-CoA oxidase (n-3,C20:4), encoded by Acox1.
- h2o + eicosa-2e,8z,11z,14z,17z-pentaenoyl-coa ⇌ 3(s)-hydroxy-all-cis-8,11,14,17-eicosatetraenoyl-coa in the peroxisome. 3-hydroxyacyl-CoA dehydratase (n-3,C20:4), encoded by Hsd17b4 or Ehhadh.
- NAD+ + 3(s)-hydroxy-all-cis-8,11,14,17-eicosatetraenoyl-coa → H+ + NADH + 3-oxo-eicosa-8,11,14,17-all-cis-tetraenoyl-coa in the peroxisome. 3-hydroxyacyl-CoA dehydrogenase (n-3,C20:4), encoded by Hsd17b4 or Ehhadh.
- CoA + 3-oxo-eicosa-8,11,14,17-all-cis-tetraenoyl-coa → acetyl-coa + stearidonyl coenzyme a in the peroxisome. acetyl-CoA C-acyltransferase (n-3,C20:4), encoded by LOC100754813 or LOC100753943.
- h2o + stearidonyl coenzyme a → H+ + CoA + stearidonic acid c18:4, n-3 in the peroxisome. peroxisomal acyl-CoA thioesterase (C18:4), encoded by Them5 or LOC100773433.
- CoA + atp c10h12n5o13p3 + stearidonic acid c18:4, n-3 → diphosphate + amp c10h12n5o7p + stearidonyl coenzyme a in the peroxisome. fatty-acid--CoA ligase (n-C18:4), encoded by Acsl1 or Acsl3 or Acsl4 or Acsl5 or Acsl6 or Acsbg1 or Acsbg2 or LOC100773414.
- 5 h2o + o2 + 5 CoA + 5 NAD+ + stearidonyl coenzyme a → hydrogen peroxide + 5 H+ + 5 acetyl-coa + 5 NADH + octanoyl-coa (n-c8:0coa) in the peroxisome. Beta Oxidation of Long Chain Fatty Acid, encoded by (Acox1 and Hsd17b4 and LOC100754813) or (LOC100754813 and Acox1 and Ehhadh) or (Acox1 and LOC100754813 and Ehhadh) or (Hsd17b4 and LOC100754813 and Acox1).
- o2 + octanoyl-coa (n-c8:0coa) → hydrogen peroxide + (2e)-octenoyl coenzyme a in the peroxisome. acyl-CoA oxidase (n-C8:0), encoded by Acox1.
- h2o + (2e)-octenoyl coenzyme a ⇌ (s)-3-hydroxyoctanoyl-coa in the peroxisome. 3-hydroxyacyl-CoA dehydratase (n-C8:0), encoded by Hsd17b4 or Ehhadh.
- NAD+ + (s)-3-hydroxyoctanoyl-coa → H+ + NADH + 3-oxo-octanoyl coenzyme a in the peroxisome. 3-hydroxyacyl-CoA dehydrogenase (n-C8:0), encoded by Hsd17b4 or Ehhadh.
- CoA + 3-oxo-octanoyl coenzyme a → acetyl-coa + hexanoyl-coa (n-c6:0coa) in the peroxisome. acetyl-CoA C-acyltransferase (n-C8:0), encoded by LOC100754813 or LOC100753943.
- o2 + hexanoyl-coa (n-c6:0coa) → hydrogen peroxide + trans-hex-2-enoyl-coa in the peroxisome. acyl-CoA oxidase (n-C6:0), encoded by Acox1.
- h2o + trans-hex-2-enoyl-coa ⇌ (S)-3-Hydroxyhexanoyl-CoA in the peroxisome. 3-hydroxyacyl-CoA dehydratase (n-C6:0), encoded by Hsd17b4 or Ehhadh.
- NAD+ + (S)-3-Hydroxyhexanoyl-CoA → H+ + NADH + 3-oxohexanoyl-coa in the peroxisome. 3-hydroxyacyl-CoA dehydrogenase (n-C6:0), encoded by Hsd17b4 or Ehhadh.
- CoA + 3-oxohexanoyl-coa → acetyl-coa + butanoyl-coa in the peroxisome. acetyl-CoA C-acyltransferase (n-C6:0), encoded by LOC100754813 or LOC100753943.
- o2 + butanoyl-coa → hydrogen peroxide + crotonoyl-coa in the peroxisome. Butanoyl-CoA:oxygen 2-oxidoreductase, encoded by Acox1.
- h2o + octanoyl-coa (n-c8:0coa) → H+ + CoA + octanoate (n-c8:0) in the peroxisome. peroxisomal acyl-CoA thioesterase (C8:0), encoded by LOC100761464 or Acot7 or LOC100773433 or LOC100773723.
- CoA + atp c10h12n5o13p3 + octanoate (n-c8:0) → diphosphate + amp c10h12n5o7p + octanoyl-coa (n-c8:0coa) in the peroxisome. fatty-acid--CoA ligase (n-C8:0), encoded by LOC100767739 or LOC100767354 or Acsm3 or Acsf2.
- l-carnitine + octanoyl-coa (n-c8:0coa) → CoA + octanoyl carnitine in the peroxisome. Octanoyl-CoA:L-carnitine O-octanoyltransferase EC:2.3.1.137, encoded by Crot or Crat.
- o2 + tetracosatetraenoyl coenzyme a → hydrogen peroxide + 2-trans-9,12,15,18-all-cis-tetracosapentaenoyl-coa in the peroxisome. acyl-CoA oxidase (n-6,C24:4), encoded by Acox1.
- h2o + 2-trans-9,12,15,18-all-cis-tetracosapentaenoyl-coa ⇌ 3(s)-hydroxy-tetracosa-12,15,18,21-all-cis-tetraenoyl-coa in the peroxisome. 3-hydroxyacyl-CoA dehydratase (n-6,C24:4), encoded by Hsd17b4 or Ehhadh.
- NAD+ + 3(s)-hydroxy-tetracosa-12,15,18,21-all-cis-tetraenoyl-coa → H+ + NADH + 3-oxo-tetracosa-9,12,15,18-all-cis-tetraenoyl-coa in the peroxisome. 3-hydroxyacyl-CoA dehydrogenase (n-6,C24:4), encoded by Hsd17b4 or Ehhadh.
- CoA + 3-oxo-tetracosa-9,12,15,18-all-cis-tetraenoyl-coa → acetyl-coa + adrenyl coenzyme a in the peroxisome. acetyl-CoA C-acyltransferase (n-6,C24:4), encoded by LOC100754813 or LOC100753943.
- o2 + tetracosapentaenoyl coenzyme a, n-6 → hydrogen peroxide + (6Z,9Z,12Z,15Z)-tetracosahexaenoyl-CoA in the peroxisome. acyl-CoA oxidase (n-6,C24:5), encoded by Acox1.
- h2o + (6Z,9Z,12Z,15Z)-tetracosahexaenoyl-CoA ⇌ (S)-3-hydroxy-(6Z,9Z,12Z,15Z,18Z)-tetracosapentaenoyl-CoA in the peroxisome. 3-hydroxyacyl-CoA dehydratase (n-6,C24:5), encoded by Hsd17b4 or Ehhadh.
- NAD+ + (S)-3-hydroxy-(6Z,9Z,12Z,15Z,18Z)-tetracosapentaenoyl-CoA → H+ + NADH + (6Z,9Z,12Z,15Z,18Z)-3-oxotetracosapentaenoyl-CoA(4-) in the peroxisome. 3-hydroxyacyl-CoA dehydrogenase (n-6,C24:5), encoded by Hsd17b4 or Ehhadh.
- CoA + (6Z,9Z,12Z,15Z,18Z)-3-oxotetracosapentaenoyl-CoA(4-) → acetyl-coa + docosa-4,7,10,13,16-pentaenoyl coenzyme a in the peroxisome. acetyl-CoA C-acyltransferase (n-6,C24:5), encoded by LOC100754813 or LOC100753943.
- o2 + tetracosahexaenoyl coenzyme a → hydrogen peroxide + coa molecule that has a modified version of the same 24-carbon fatty acid, with a hydroxyl group added at the third carbon position in the peroxisome. acyl-CoA oxidase (n-3,C24:6), encoded by Acox1.
- h2o + coa molecule that has a modified version of the same 24-carbon fatty acid, with a hydroxyl group added at the third carbon position ⇌ (3s)-hydroxy-tetracosa-6,9,12,15,18,21-all-cis-hexaenoyl coenzyme a in the peroxisome. 3-hydroxyacyl-CoA dehydratase (n-3,C24:6), encoded by Hsd17b4 or Ehhadh.
- NAD+ + (3s)-hydroxy-tetracosa-6,9,12,15,18,21-all-cis-hexaenoyl coenzyme a → H+ + NADH + 3-oxo-(6Z,9Z,12Z,15Z,18Z,21Z)-tetracosahexaenoyl-CoA in the peroxisome. 3-hydroxyacyl-CoA dehydrogenase (n-3,C24:6), encoded by Hsd17b4 or Ehhadh.
- CoA + 3-oxo-(6Z,9Z,12Z,15Z,18Z,21Z)-tetracosahexaenoyl-CoA → acetyl-coa + cervonyl coenzyme a in the peroxisome. acetyl-CoA C-acyltransferase (n-3,C24:6), encoded by LOC100754813 or LOC100753943.
- o2 + cervonyl coenzyme a → hydrogen peroxide + (2E,4Z,7Z,10Z,13Z,16Z,19Z)-docosaheptaenoyl-coenzyme A in the peroxisome. acyl-CoA oxidase (n-3,C22:6), encoded by Acox1.
- h2o + (2E,4Z,7Z,10Z,13Z,16Z,19Z)-docosaheptaenoyl-coenzyme A ⇌ 3(s)-hydroxy-docosa-7,10,13,16-all-cis-tetraenoyl-coa in the peroxisome. 3-hydroxyacyl-CoA dehydratase (n-3,C22:6), encoded by Hsd17b4 or Ehhadh.
- NAD+ + 3(s)-hydroxy-docosa-7,10,13,16-all-cis-tetraenoyl-coa → H+ + NADH + (7Z,10Z,13Z,16Z)-3-oxodocosatetraenoyl-CoA(4-) in the peroxisome. 3-hydroxyacyl-CoA dehydrogenase (n-3,C22:6), encoded by Hsd17b4 or Ehhadh.
- CoA + (7Z,10Z,13Z,16Z)-3-oxodocosatetraenoyl-CoA(4-) → acetyl-coa + timnodonyl coenzyme a in the peroxisome. acetyl-CoA C-acyltransferase (n-3,C22:6), encoded by LOC100754813 or LOC100753943.
- o2 + timnodonyl coenzyme a → hydrogen peroxide + (2Z,5Z,8Z,11Z,14Z,17Z)-eicosahexaenoyl-CoA in the peroxisome. acyl-CoA oxidase (n-3,C20:5), encoded by Acox1.
- h2o + (2Z,5Z,8Z,11Z,14Z,17Z)-eicosahexaenoyl-CoA ⇌ (S)-3-hyroxy-(5Z,8Z,11Z,14Z,17Z)-eicosapentaenoyl-CoA in the peroxisome. 3-hydroxyacyl-CoA dehydratase (n-3,C20:5), encoded by Hsd17b4 or Ehhadh.
- NAD+ + (S)-3-hyroxy-(5Z,8Z,11Z,14Z,17Z)-eicosapentaenoyl-CoA → H+ + NADH + 3-oxo-(5Z,8Z,11Z,14Z,17Z)-eicosapentaenoyl-CoA in the peroxisome. 3-hydroxyacyl-CoA dehydrogenase (n-3,C20:5), encoded by Hsd17b4 or Ehhadh.
- CoA + 3-oxo-(5Z,8Z,11Z,14Z,17Z)-eicosapentaenoyl-CoA → acetyl-coa + (3z,6z,9z,12z,15z)-octadecapentaenoyl-coa (c18:5 fatty acyl-coa, derived from c20:5) in the peroxisome. acetyl-CoA C-acyltransferase (n-3,C20:5), encoded by LOC100754813 or LOC100753943.
- (2Z,6Z,9Z,12Z,15Z)-octadecapentenoyl-CoA ⇌ (3z,6z,9z,12z,15z)-octadecapentaenoyl-coa (c18:5 fatty acyl-coa, derived from c20:5) in the peroxisome. Dodecenoyl-CoA isomerase (n-3,C18:5), encoded by Eci2 or Ehhadh.
- h2o + CoA + NAD+ + (3z,6z,9z,12z,15z)-octadecapentaenoyl-coa (c18:5 fatty acyl-coa, derived from c20:5) → H+ + acetyl-coa + NADH + (4Z,7Z,10Z,13Z)-hexadecatetraenoyl-CoA in the peroxisome. Beta oxidation of fatty acid, encoded by Hsd17b4 or (Ehhadh and Scp2) or LOC100753943 or LOC100754813.
- h2o + CoA + NAD+ + timnodonyl coenzyme a → H+ + acetyl-coa + NADH + stearidonyl coenzyme a in the peroxisome. Beta Oxidation of Long Chain Fatty Acid, encoded by (Hsd17b4 or Ehhadh) and (Scp2 or LOC100753943 or LOC100754813).
- o2 + hexacosanoyl coa n c260coa c47h82n7o17p3s → hydrogen peroxide + trans-2,3-dehydrohexacosanoyl-coa in the peroxisome. acyl-CoA oxidase (n-C26:0), encoded by Acox1.
- h2o + trans-2,3-dehydrohexacosanoyl-coa ⇌ 3-hydroxyhexacosanoyl coa in the peroxisome. 3-hydroxyacyl-CoA dehydratase (n-C26:0), encoded by Hsd17b4 or Ehhadh.
- CoA + 3-hydroxyhexacosanoyl coa → acetyl-coa + Lignoceroyl coenzyme A in the peroxisome. acetyl-CoA C-acyltransferase (n-C26:0), encoded by LOC100754813 or LOC100753943.
- o2 + Lignoceroyl coenzyme A → hydrogen peroxide + (2e)-tetracosenoyl-coa in the peroxisome. acyl-CoA oxidase (n-C24:0), encoded by Acox1.
- h2o + (2e)-tetracosenoyl-coa ⇌ 3-hydroxytetracosanoyl-coa in the peroxisome. 3-hydroxyacyl-CoA dehydratase (n-C24:0), encoded by Hsd17b4 or Ehhadh.
- NAD+ + 3-hydroxytetracosanoyl-coa → H+ + NADH + 3-oxotetracosanoyl-coa in the peroxisome. 3-hydroxyacyl-CoA dehydrogenase (n-C24:0), encoded by Hsd17b4 or Ehhadh.
- CoA + 3-oxotetracosanoyl-coa → acetyl-coa + docosanoyl coenzyme a in the peroxisome. acetyl-CoA C-acyltransferase (n-C24:0), encoded by LOC100754813 or LOC100753943.
- o2 + docosanoyl coenzyme a → hydrogen peroxide + (2e)-docosenoyl coenzyme a in the peroxisome. acyl-CoA oxidase (n-C22:0), encoded by Acox1.
- h2o + (2e)-docosenoyl coenzyme a ⇌ 3-hydroxydocosanoyl-coa (4-) in the peroxisome. 3-hydroxyacyl-CoA dehydratase (n-C22:0), encoded by Hsd17b4 or Ehhadh.
- NAD+ + 3-hydroxydocosanoyl-coa (4-) → H+ + NADH + 3-oxodocosanoyl-coa(4-) in the peroxisome. 3-hydroxyacyl-CoA dehydrogenase (n-C22:0), encoded by Hsd17b4 or Ehhadh.
- CoA + 3-oxodocosanoyl-coa(4-) → acetyl-coa + arachidyl coenzyme a in the peroxisome. acetyl-CoA C-acyltransferase (n-C22:0), encoded by LOC100754813 or LOC100753943.
- o2 + arachidyl coenzyme a → hydrogen peroxide + trans-2-icosenoyl-CoA(4-) in the peroxisome. acyl-CoA oxidase (n-C20:0), encoded by Acox1.
- h2o + trans-2-icosenoyl-CoA(4-) ⇌ 3-hydroxyeicosanoyl-coa (4-) in the peroxisome. 3-hydroxyacyl-CoA dehydratase (n-C20:0), encoded by Hsd17b4 or Ehhadh.
- NAD+ + 3-hydroxyeicosanoyl-coa (4-) → H+ + NADH + 3-oxoicosanoyl-coa(4-) in the peroxisome. 3-hydroxyacyl-CoA dehydrogenase (n-C20:0), encoded by Hsd17b4 or Ehhadh.
- CoA + 3-oxoicosanoyl-coa(4-) → acetyl-coa + stearoyl-coa (n-c18:0coa) in the peroxisome. acetyl-CoA C-acyltransferase (n-C20:0), encoded by LOC100754813 or LOC100753943.
- o2 + stearoyl-coa (n-c18:0coa) → hydrogen peroxide + trans-octadec-2-enoyl-coa in the peroxisome. acyl-CoA oxidase (n-C18:0), encoded by Acox1.
- h2o + trans-octadec-2-enoyl-coa → H+ + CoA + elaidate in the peroxisome. peroxisomal acyl-CoA thioesterase (C18:12), encoded by Them5 or LOC100773433.
- CoA + atp c10h12n5o13p3 + elaidate → diphosphate + amp c10h12n5o7p + trans-octadec-2-enoyl-coa in the peroxisome. fatty-acid--CoA ligase (n-C18:13), encoded by Acsl1 or Acsl3 or Acsl4 or Acsl5 or Acsl6 or Acsbg1 or Acsbg2 or LOC100773414.
- h2o + trans-octadec-2-enoyl-coa ⇌ 3-hydroxyoctadecanoyl-coa(4-) in the peroxisome. 3-hydroxyacyl-CoA dehydratase (n-C18:0), encoded by Hsd17b4 or Ehhadh.
- NAD+ + 3-hydroxyoctadecanoyl-coa(4-) → H+ + NADH + 3-oxooctadecanoyl-coa(4-) in the peroxisome. 3-hydroxyacyl-CoA dehydrogenase (n-C18:0), encoded by Hsd17b4 or Ehhadh.
- CoA + 3-oxooctadecanoyl-coa(4-) → acetyl-coa + palmitoyl-coa (n-c16:0coa) in the peroxisome. acetyl-CoA C-acyltransferase (n-C18:0), encoded by LOC100754813 or LOC100753943.
- o2 + palmitoyl-coa (n-c16:0coa) → hydrogen peroxide + trans-hexadec-2-enoyl-coa in the peroxisome. acyl-CoA oxidase (n-C16:0), encoded by Acox1.
- h2o + trans-hexadec-2-enoyl-coa ⇌ (s)-3-hydroxyhexadecanoyl-coa in the peroxisome. 3-hydroxyacyl-CoA dehydratase (n-C16:0), encoded by Ehhadh.
- NAD+ + (s)-3-hydroxyhexadecanoyl-coa → H+ + NADH + 3-oxohexadecanoyl-coa in the peroxisome. 3-hydroxyacyl-CoA dehydrogenase (n-C16:0), encoded by Hsd17b4 or Ehhadh.
- CoA + 3-oxohexadecanoyl-coa → acetyl-coa + tetradecanoyl-coa (n-c14:0coa) in the peroxisome. acetyl-CoA C-acyltransferase (n-C16:0) (EC 2.3.1.155, 2.3.1.16, 2.3.1.9), encoded by LOC100754813 or LOC100753943.
- o2 + tetradecanoyl-coa (n-c14:0coa) → hydrogen peroxide + (2e)-tetradecenoyl coenzyme a in the peroxisome. acyl-CoA oxidase (n-C14:0), encoded by Acox3 or Acox1.
- h2o + (2e)-tetradecenoyl coenzyme a ⇌ (s)-3-hydroxytetradecanoyl-coa in the peroxisome. 3-hydroxyacyl-CoA dehydratase (n-C14:0), encoded by Hsd17b4 or Ehhadh.
- NAD+ + (s)-3-hydroxytetradecanoyl-coa → H+ + NADH + 3-oxotetradecanoyl-coa in the peroxisome. 3-hydroxyacyl-CoA dehydrogenase (n-C14:0), encoded by Hsd17b4 or Ehhadh.
- CoA + 3-oxotetradecanoyl-coa → acetyl-coa + dodecanoyl-coa (n-c12:0coa) in the peroxisome. acetyl-CoA C-acyltransferase (n-C14:0) (EC 2.3.1.16, 2.3.1.9), encoded by LOC100754813 or LOC100753943.
- o2 + dodecanoyl-coa (n-c12:0coa) → hydrogen peroxide + trans-dodec-2-enoyl-coa in the peroxisome. acyl-CoA oxidase (n-C12:0), encoded by Acox3 or Acox1.
- h2o + trans-dodec-2-enoyl-coa ⇌ (s)-3-hydroxydodecanoyl-coa in the peroxisome. 3-hydroxyacyl-CoA dehydratase (n-C12:0), encoded by Ehhadh.
- NAD+ + (s)-3-hydroxydodecanoyl-coa → H+ + NADH + 3-oxododecanoyl-coa in the peroxisome. 3-hydroxyacyl-CoA dehydrogenase (n-C12:0), encoded by Hsd17b4 or Ehhadh.
- CoA + 3-oxododecanoyl-coa → acetyl-coa + decanoyl-coa (n-c10:0coa) in the peroxisome. acetyl-CoA C-acyltransferase (n-C12:0) (EC 2.3.1.9), encoded by LOC100754813 or LOC100753943.
- h2o + decanoyl-coa (n-c10:0coa) → H+ + CoA + decanoate (n-c10:0) in the peroxisome. peroxisomal acyl-CoA thioesterase (C10:0), encoded by Them5 or LOC100773433.
- CoA + atp c10h12n5o13p3 + decanoate (n-c10:0) ⇌ diphosphate + amp c10h12n5o7p + decanoyl-coa (n-c10:0coa) in the peroxisome. Fatty acid CoA ligase decanoate peroxisomal (EC 6.2.1.3), encoded by Mecr.
- o2 + decanoyl-coa (n-c10:0coa) → hydrogen peroxide + trans-dec-2-enoyl-coa in the peroxisome. acyl-CoA oxidase (n-C10:0), encoded by Acox3 or Acox1.
- h2o + trans-dec-2-enoyl-coa ⇌ (s)-3-hydroxydecanoyl-coa in the peroxisome. 3-hydroxyacyl-CoA dehydratase (n-C10:0), encoded by Ehhadh.
- NAD+ + (s)-3-hydroxydecanoyl-coa → H+ + NADH + 3-oxodecanoyl-coa in the peroxisome. (S)-Hydroxydecanoyl-CoA:NAD+ oxidoreductase Fatty acid elongation in mitochondria / Fatty acid metabolism EC:1.1.1.211 EC:1.1.1.35, encoded by Ehhadh.
- CoA + 3-oxodecanoyl-coa → acetyl-coa + octanoyl-coa (n-c8:0coa) in the peroxisome. acetyl-CoA C-acyltransferase (n-C10:0) (EC 2.3.1.16, 2.3.1.9), encoded by LOC100754813 or LOC100753943.
- h2o + tetradecanoyl-coa (n-c14:0coa) → H+ + CoA + tetradecanoate (n-c14:0) in the peroxisome. peroxisomal acyl-CoA thioesterase (C14:0), encoded by Them5 or LOC100773433.
- CoA + atp c10h12n5o13p3 + tetradecanoate (n-c14:0) → diphosphate + amp c10h12n5o7p + tetradecanoyl-coa (n-c14:0coa) in the peroxisome. fatty-acid--CoA ligase (n-C14:0), encoded by Acsl3.
- h2o + palmitoyl-coa (n-c16:0coa) → H+ + CoA + hexadecanoate (n-c16:0) in the peroxisome. peroxisomal acyl-CoA thioesterase (C16:0) (EC 3.1.2.2, 3.1.2.22), encoded by LOC100761464 or LOC100772859 or LOC100773723 or LOC100753522 or LOC100753222 or Ppt1 or Ppt2.
- CoA + atp c10h12n5o13p3 + hexadecanoate (n-c16:0) → diphosphate + amp c10h12n5o7p + palmitoyl-coa (n-c16:0coa) in the peroxisome. fatty-acid--CoA ligase (n-C16:0), encoded by Acsl1 or Acsl3 or Acsbg1 or Acsl4 or Acsl6 or LOC100772169 or Acsbg2 or Acsl5 or LOC100773414 or Slc27a3.